One subsystem of 2702.487 (emmamglass/bacterialvaginosis_interactions), a genome-scale metabolic model of Gardnerella vaginalis: 3 reactions and 3 genes.
The model file names no subsystems; reactions are grouped by the subsystem or pathway that their identifiers have in BiGG, VMH, KEGG or MetaCyc, so a group may be only a fragment of its pathway.
Gene identifiers with a prefix, such as lagg:B0E33_10030, appear to be sequence matches in KEGG and can belong to other species.

1. nitrosobenzene:NADP+ oxidoreductase, EC 1.7.1.-
   Nitrobenzol + NADPH + H+ ⇌ Nitrosobenzene + H2O + NADP  (cytosol)
   Genes: ag:AAK26512

2. hydroxylaminobenzene:NADP+ oxidoreductase, EC 1.7.1.-
   NADPH + H+ + Nitrosobenzene ⇌ N-Hydroxyarylamine + NADP  (cytosol)
   Genes: ag:AAK26512

3. Acylamide aminohydrolase, EC 3.5.1.4
   Benzamide + H2O → Benzoate + NH3  (cytosol)
   Genes: lagg:B0E33_10030 or vei:Veis_0353

Subsystem: Aminobenzoate degradation